SRR22360821_bin.11 (ParkinsonLab/Chicken_microbiome): inulin degradation
Organism: an organism or community that the file does not name
6 reactions and 1 gene.

1. Raffinose fructohydrolase (rxn01737_c0), EC 3.2.1.26
   H2O + Melitose -> D-Fructose + Melibiose  (cytosol)
   Genes: k141_65030_1345_2613

2. Stachyose fructohydrolase (rxn02597_c0), EC 3.2.1.26
   H2O + Stachyose -> D-Fructose + Manninotriose  (cytosol)
   Genes: k141_65030_1345_2613

3. Sucrose 6-phosphate fructohydrolase (rxn02760_c0), EC 3.2.1.26
   H2O + 6-Phosphosucrose -> D-Fructose + D-glucose-6-phosphate  (cytosol)
   Genes: k141_65030_1345_2613

4. sucrose alpha-glucohydrolase (rxn15069_c0), EC 3.2.1.26, 3.2.1.48
   H2O + Sucrose -> ALPHA-D-GLUCOSE + FRUCTOSE  (cytosol)
   Genes: k141_65030_1345_2613

5. R06102 (rxn15584_c0), EC 3.2.1.26
   H2O + 6-Phosphosucrose -> FRUCTOSE + 6-O-phosphonato-alpha-D-glucopyranose  (cytosol)
   Genes: k141_65030_1345_2613

6. sucrose alpha-glucohydrolase (rxn33485_c0), EC 3.2.1.26
   H2O + Sucrose -> D-Fructose + ALPHA-D-GLUCOSE  (cytosol)
   Genes: k141_65030_1345_2613